# Starch and sucrose metabolism - Cereibacter sphaeroides ATCC 17029
KEGG pathway rsh00500
Organism: Cereibacter sphaeroides ATCC 17029 (Prokaryotes > Bacteria > Alphaproteobacteria > Cereibacter)
Genes are placed on KEGG's reference pathway by orthology. The organism may not use every step.
Class: Metabolism > Carbohydrate metabolism

[Trehalose biosynthesis, D-glucose-1P => trehalose (module M00565, complete in this genome)]
1. D-Glucose 1-phosphate => ADP-glucose. ATP + D-Glucose 1-phosphate <=> Diphosphate + ADP-glucose (R00948, EC 2.7.7.27). Catalysed by glucose-1-phosphate adenylyltransferase: Rsph17029_0903, Rsph17029_1532.
2. ADP-glucose => Amylose. ADP-glucose + Amylose <=> ADP + Amylose (R02421, EC 2.4.1.21). Catalysed by starch synthase: Rsph17029_1531.
3. Amylose <=> Starch (R02110, EC 2.4.1.18). Catalysed by 1,4-alpha-glucan branching enzyme: Rsph17029_1111.
4. Starch => Maltodextrin. Starch + n H2O <=> (n+1) Maltodextrin (R11261, EC 3.2.1.68). Catalysed by isoamylase: Rsph17029_0902, Rsph17029_1112, Rsph17029_1530.
5. Maltodextrin <=> 1-alpha-D-[(1->4)-alpha-D-Glucosyl](n-1)-alpha-D-glucopyranoside (R01824, EC 5.4.99.15). Catalysed by (1->4)-alpha-D-glucan 1-alpha-D-glucosylmutase: Rsph17029_1115.
6. 1-alpha-D-[(1->4)-alpha-D-Glucosyl](n-1)-alpha-D-glucopyranoside => alpha,alpha-Trehalose. 1-alpha-D-[(1->4)-alpha-D-Glucosyl](n-1)-alpha-D-glucopyranoside + H2O <=> alpha,alpha-Trehalose + Maltodextrin (R11256, EC 3.2.1.141). Catalysed by maltooligosyltrehalose trehalohydrolase: Rsph17029_1113.

[Glycogen degradation, glycogen => glucose-6P (module M00855, partly present)]
1. Starch => D-Glucose 1-phosphate. Starch + Orthophosphate <=> Amylose + D-Glucose 1-phosphate (R02111, EC 2.4.1.1). Catalysed by glycogen phosphorylase: Rsph17029_1533; 4-alpha-glucanotransferase: Rsph17029_1114.
2. D-Glucose 1-phosphate <=> D-Glucose 6-phosphate (R08639, EC 5.4.2.2). Catalysed by phosphoglucomutase: Rsph17029_1529.

[Further reactions]
D-Glucose 1-phosphate => UDP-glucose. UTP + D-Glucose 1-phosphate <=> Diphosphate + UDP-glucose (R00289, EC 2.7.7.9). Catalysed by UTP--glucose-1-phosphate uridylyltransferase: Rsph17029_1224, Rsph17029_2820.
D-Glucose 1-phosphate => CDP-glucose. CTP + D-Glucose 1-phosphate <=> Diphosphate + CDP-glucose (R00956, EC 2.7.7.33). Catalysed by glucose-1-phosphate cytidylyltransferase: Rsph17029_0189.
D-Glucose => D-Glucose 6-phosphate. ATP + D-Glucose <=> ADP + D-Glucose 6-phosphate (R00299, EC 2.7.1.2). Catalysed by glucokinase: Rsph17029_1521.
D-Glucose 6-phosphate <=> D-Fructose 6-phosphate (R00771, EC 5.3.1.9). Catalysed by glucose-6-phosphate isomerase: Rsph17029_1394.
UDP-glucose + D-Glucose 6-phosphate => alpha,alpha'-Trehalose 6-phosphate. UDP-glucose + alpha-D-Glucose 6-phosphate <=> UDP + alpha,alpha'-Trehalose 6-phosphate (R02737, EC 2.4.1.15). Catalysed by trehalose 6-phosphate synthase: Rsph17029_2608.
alpha,alpha'-Trehalose 6-phosphate => alpha,alpha-Trehalose. alpha,alpha'-Trehalose 6-phosphate + H2O <=> alpha,alpha-Trehalose + Orthophosphate (R02778, EC 3.1.3.12). Catalysed by trehalose 6-phosphate phosphatase: Rsph17029_2609.
alpha-Maltose 1-phosphate => Amylose. alpha-Maltose 1-phosphate + Amylose(n) <=> Orthophosphate + Amylose(n+2) (R09994, EC 2.4.99.16). Catalysed by starch synthase (maltosyl-transferring): Rsph17029_1109.
Cellobiose => D-Glucose. Cellobiose + H2O <=> 2 D-Glucose (R00306, EC 3.2.1.21). Catalysed by beta-glucosidase: Rsph17029_1520.
Cellulose => Cellodextrin. Cellulose + H2O <=> Cellulose + Cellodextrin (R11307, EC 3.2.1.4). Catalysed by endoglucanase: Rsph17029_1791.
Cellodextrin => Cellobiose + D-Glucose. Cellodextrin + (n-2) H2O <=> (n-2) D-Glucose + Cellobiose (R02887, EC 3.2.1.21). Catalysed by beta-glucosidase: Rsph17029_1520.
Cellodextrin <=> Cellobiose (R11308, EC 3.2.1.4). Catalysed by endoglucanase: Rsph17029_1791.
Starch <=> Dextrin + Maltose (R02112, EC 3.2.1.1). Catalysed by maltose alpha-D-glucosyltransferase / alpha-amylase: Rsph17029_1110.
Maltose => D-Glucose. Maltose + H2O <=> 2 D-Glucose (R00028, EC 3.2.1.20). Catalysed by alpha-glucosidase: Rsph17029_0039.
Maltose <=> alpha,alpha-Trehalose (R01557, EC 5.4.99.16). Catalysed by maltose alpha-D-glucosyltransferase / alpha-amylase: Rsph17029_1110.
Maltose => D-Glucose + Amylose. Amylose + n D-Glucose <=> n Maltose (R05196, EC 2.4.1.25). Catalysed by 4-alpha-glucanotransferase: Rsph17029_1114.
Maltodextrin => Maltose. Maltodextrin + H2O <=> Maltose (R11262, EC 3.2.1.1). Catalysed by maltose alpha-D-glucosyltransferase / alpha-amylase: Rsph17029_1110.
Sucrose => D-Glucose + D-Fructose. Sucrose + H2O <=> D-Fructose + D-Glucose (R00801, EC 3.2.1.20). Catalysed by alpha-glucosidase: Rsph17029_0039.
D-Fructose => D-Fructose 6-phosphate. ATP + D-Fructose <=> ADP + D-Fructose 6-phosphate (R00760, EC 2.7.1.4). Catalysed by fructokinase: Rsph17029_0931.
UDP-glucose => Cellulose. UDP-glucose + Cellulose <=> UDP + Cellulose (R02889, EC 2.4.1.12). Catalysed by cellulose synthase (UDP-forming): Rsph17029_1978.
beta-D-Glucoside => D-Glucose. beta-D-Glucoside + H2O <=> D-Glucose + ROH (R03527, EC 3.2.1.21). Catalysed by beta-glucosidase: Rsph17029_1520.

[Compounds on the reference map, across all species]
UDP-glucose; D-Glucose; D-Fructose 6-phosphate; Sucrose; D-Glucose 6-phosphate; D-Fructose; D-Glucose 1-phosphate; Cellobiose; Maltose; Isomaltose; Starch; Dextran; GDP-glucose; ADP-glucose; CDP-glucose; beta-D-Glucose 1-phosphate; alpha,alpha'-Trehalose 6-phosphate; Amylose; Dextrin; Cellulose; beta-D-Glucoside; 1,3-beta-D-Glucan; Cyclomaltodextrin; alpha,alpha-Trehalose; alpha-D-Glucose 1,6-bisphosphate; Levanbiose; Cellodextrin; Maltodextrin; Sucrose 6'-phosphate; Maltose 6'-phosphate; (2,1-beta-D-Fructosyl)n; 6-Phospho-beta-D-glucosyl-(1,4)-D-glucose; 3-Ketosucrose; Levan; 1-alpha-D-[(1->4)-alpha-D-Glucosyl](n-1)-alpha-D-glucopyranoside; Sucrose 6-phosphate; alpha-Maltose 1-phosphate

[Modules complete in this genome]
Trehalose biosynthesis, D-glucose-1P => trehalose (M00565)
Glycogen biosynthesis, glucose-1P => glycogen/starch (M00854)

[Related pathways]
Glycolysis / Gluconeogenesis; Mycolic acid biosynthesis; Amino sugar and nucleotide sugar metabolism
